One subsystem of FNED7-bin-1 (celawson87/reverseEcology), a genome-scale metabolic model of an organism or community that the file does not name: 12 reactions and 12 genes.
The model file names no subsystems; reactions are grouped by the subsystem or pathway that their identifiers have in BiGG, VMH, KEGG or MetaCyc, so a group may be only a fragment of its pathway.

1. 2 dehydro 3 deoxy D gluconate 6 phosphate D glyceraldehyde 3 phosphate lyase, EC 4.1.2.-, 4.1.2.14
   2-Keto-3-deoxy-6-phosphogluconate ⇌ Pyruvate + Glyceraldehyde3-phosphate  (cytosol)
   Genes: FNED7-bin-1_CDS_1762 and FNED7-bin-1_CDS_1762

2. sedoheptulose 7 phosphate D glyceraldehyde 3 phosphate glyceronetransferase, EC 2.2.1.2
   Glyceraldehyde3-phosphate + Sedoheptulose7-phosphate ⇌ D-fructose-6-phosphate + D-Erythrose4-phosphate  (cytosol)
   Genes: FNED7-bin-1_CDS_2607

3. 2 deoxy D ribose 5 phosphate acetaldehyde lyase D glyceraldehyde 3 phosphate forming, EC 4.1.2.4
   deoxyribose-5-phosphate ⇌ Acetaldehyde + Glyceraldehyde3-phosphate  (cytosol)
   Genes: FNED7-bin-1_CDS_1786 or FNED7-bin-1_CDS_1775

4. Sedoheptulose 7 phosphate D glyceraldehyde 3 phosphate glycolaldehyde transferase, EC 2.2.1.1
   Glyceraldehyde3-phosphate + Sedoheptulose7-phosphate ⇌ ribose-5-phosphate + D-Xylulose5-phosphate  (cytosol)
   Genes: FNED7-bin-1_CDS_2606

5. D ribose 5 phosphate aldose ketose isomerase, EC 5.3.1.6
   ribose-5-phosphate ⇌ D-Ribulose5-phosphate  (cytosol)
   Genes: FNED7-bin-1_CDS_2155

6. D-Ribulose-5-phosphate 3-epimerase, EC 5.1.3.1
   D-Ribulose5-phosphate ⇌ D-Xylulose5-phosphate  (cytosol)
   Genes: FNED7-bin-1_CDS_2823

7. ATP:D-ribose 5-phosphotransferase, EC 2.7.1.15
   ATP + D-Ribose ⇌ ADP + H+ + ribose-5-phosphate  (cytosol)
   Genes: FNED7-bin-1_CDS_1778

8. ATP D ribose 5 phosphate diphosphotransferase, EC 2.7.6.1
   ATP + ribose-5-phosphate ⇌ AMP + H+ + PRPP  (cytosol)
   Genes: FNED7-bin-1_CDS_1624

9. Deoxyribokinase, EC 2.7.1.15
   ADP + H+ + deoxyribose-5-phosphate ⇌ ATP + Thyminose  (cytosol)
   Genes: FNED7-bin-1_CDS_1778

10. beta-D-Glucose-6-phosphate:NADP+ 1-oxoreductase, EC 1.1.1.49
   NADP + beta-D-Glucose 6-phosphate ⇌ NADPH + H+ + 6-phospho-D-glucono-1-5-lactone  (cytosol)
   Genes: FNED7-bin-1_CDS_1573

11. 6-Phospho-D-glucono-1,5-lactone lactonohydrolase, EC 3.1.1.31
   H2O + 6-phospho-D-glucono-1-5-lactone → H+ + 6-Phospho-D-gluconate  (cytosol)
   Genes: FNED7-bin-1_CDS_1575

12. 6-Phospho-D-gluconate:NADP+ 2-oxidoreductase (decarboxylating), EC 1.1.1.351, 1.1.1.44
   NADP + 6-Phospho-D-gluconate → NADPH + CO2 + D-Ribulose5-phosphate  (cytosol)
   Genes: FNED7-bin-1_CDS_1574

Subsystem: Pentose phosphate pathway